One subsystem of 4B03 (sirno/niche_expansion_data), a genome-scale metabolic model of an organism or community that the file does not name: 34 reactions and 36 genes.
The model file names no subsystems; reactions are grouped by the subsystem or pathway that their identifiers have in BiGG, VMH, KEGG or MetaCyc, so a group may be only a fragment of its pathway.

- Arsenate + 2 Reduced glutathione => Arsenite + Oxidized glutathione + H2O in the cytosol. Arsenate reductase (EC 1.20.4.1), encoded by SEED_fig_6666666_336698_peg_2434 or SEED_fig_6666666_336698_peg_2435 or SEED_fig_6666666_336698_peg_3902.
- Calcium [cytosol] + Sodium [periplasm] <=> Sodium [cytosol] + Calcium [periplasm]. Calcium / sodium antiporter (1:1), encoded by SEED_fig_6666666_336698_peg_3132.
- H+ [cytosol] + 2 Chloride [periplasm] => 2 Chloride [cytosol] + H+ [periplasm]. Chloride transport out via proton antiport (2:1) (periplasm), encoded by SEED_fig_6666666_336698_peg_3386.
- Co2+ [cytosol] + H+ [periplasm] => H+ [cytosol] + Co2+ [periplasm]. Cobalt (Co+2) transport out via proton antiport (periplasm), encoded by SEED_fig_6666666_336698_peg_2661 or SEED_fig_6666666_336698_peg_539.
- ATP [cytosol] + H2O [cytosol] + Fe2+ [periplasm] => ADP [cytosol] + Fe2+ [cytosol] + H+ [cytosol] + Phosphate [cytosol]. Iron (II) transport via ABC system (periplasm), encoded by SEED_fig_6666666_336698_peg_3125.
- ATP [cytosol] + H2O [cytosol] + Fe3+ [periplasm] => ADP [cytosol] + Fe3+ [cytosol] + H+ [cytosol] + Phosphate [cytosol]. Iron (III) transport via ABC system (periplasm to cytoplasm) (EC 3.6.3.30), encoded by SEED_fig_6666666_336698_peg_1666.
- ATP [cytosol] + H2O [cytosol] + Fe(III)dicitrate [periplasm] => ADP [cytosol] + 2 Citrate [cytosol] + Fe3+ [cytosol] + H+ [cytosol] + Phosphate [cytosol]. Iron transport from ferric-dicitrate via ABC system (periplasm), encoded by SEED_fig_6666666_336698_peg_1606.
- ATP [cytosol] + H2O [cytosol] + Fe-enterobactin [periplasm] => ADP [cytosol] + Fe-enterobactin [cytosol] + H+ [cytosol] + Phosphate [cytosol]. Fe-enterobactin transport via ABC system (periplasm) (EC 3.6.3.34), no gene assigned.
- 2 Fe-enterobactin + Reduced riboflavin => 2 Enterochelin + 2 Fe2+ + 2 H+ + Riboflavin in the cytosol. Fe-enterobactin reduction (Fe(III)-unloading), no gene assigned.
- Enterochelin [periplasm] + H+ [periplasm] => H+ [cytosol] + Enterochelin [extracellular space]. Enterochelin transport (secretion periplasm), encoded by SEED_fig_6666666_336698_peg_1462.
- Reduced riboflavin + 2 Ferrioxamine-E-fe => 2 Fe2+ + 2 H+ + Riboflavin + 2 Ferrioxamine-E in the cytosol. Ferrioxamine Fe III reduction and offloading, no gene assigned.
- ATP [cytosol] + H2O [cytosol] + Molybdate [periplasm] => ADP [cytosol] + H+ [cytosol] + Molybdate [cytosol] + Phosphate [cytosol]. Molybdate transport via ABC system (periplasm) (EC 3.6.3.29), encoded by SEED_fig_6666666_336698_peg_2054 or SEED_fig_6666666_336698_peg_2223 or SEED_fig_6666666_336698_peg_2909.
- 2 Sodium [cytosol] + 3 H+ [periplasm] => 3 H+ [cytosol] + 2 Sodium [periplasm]. Sodium proton antiporter (H:NA is 1.5) (periplasm), encoded by SEED_fig_6666666_336698_peg_3756.
- Sodium [cytosol] + 2 H+ [periplasm] => 2 H+ [cytosol] + Sodium [periplasm]. Sodium proton antiporter (H:NA is 2) (periplasm), encoded by SEED_fig_6666666_336698_peg_279.
- Sodium [cytosol] + H+ [periplasm] => H+ [cytosol] + Sodium [periplasm]. Sodium transport out via proton antiport (cytoplasm to periplasm), encoded by SEED_fig_6666666_336698_peg_1824 or SEED_fig_6666666_336698_peg_3051.
- Ammonium [periplasm] <=> Ammonium [cytosol]. Ammonia reversible transport (periplasm), spontaneous (no gene).
- H+ [periplasm] + Nitrite [periplasm] <=> H+ [cytosol] + Nitrite [cytosol]. Nitrite transport in via proton symport, reversible (periplasm), encoded by SEED_fig_6666666_336698_peg_3709.
- O2 [periplasm] <=> O2 [cytosol]. O2 transport via diffusion (periplasm), spontaneous (no gene).
- ATP [cytosol] + H2O [cytosol] + Phosphate [periplasm] => ADP [cytosol] + H+ [cytosol] + 2 Phosphate [cytosol]. Phosphate transport via ABC system (uptake, periplasm) (EC 3.6.3.27), encoded by SEED_fig_6666666_336698_peg_2270 or (SEED_fig_6666666_336698_peg_2268 and SEED_fig_6666666_336698_peg_2269 and SEED_fig_6666666_336698_peg_2270 and SEED_fig_6666666_336698_peg_388).
- ATP [cytosol] + H2O [cytosol] + Salmochelin-S4-Fe-III [periplasm] => ADP [cytosol] + H+ [cytosol] + Phosphate [cytosol] + Salmochelin-S4-Fe-III [cytosol]. Salmochelin S4 Fe III transport via ABC system periplasm, encoded by SEED_fig_6666666_336698_peg_892 and SEED_fig_6666666_336698_peg_894.
- Reduced riboflavin + 2 Salmochelin-S4-Fe-III => 2 Fe2+ + 2 H+ + Riboflavin + 2 Salmochelin-S4 in the cytosol. Salmochelin S4 Fe III reduction Fe III unloading, no gene assigned.
- H+ [periplasm] + Salmochelin-S4 [periplasm] => H+ [cytosol] + Salmochelin-S4 [extracellular space]. Salmochelin S4 transport secretion periplasm, no gene assigned.
- ATP [cytosol] + H2O [cytosol] + Sulfate [periplasm] => ADP [cytosol] + H+ [cytosol] + Phosphate [cytosol] + Sulfate [cytosol]. Sulfate transport via ABC system (periplasm) (EC 3.6.3.25), encoded by SEED_fig_6666666_336698_peg_2054 or SEED_fig_6666666_336698_peg_2223 or SEED_fig_6666666_336698_peg_2909.
- ATP [cytosol] + H2O [cytosol] + Thiosulfate [periplasm] => ADP [cytosol] + H+ [cytosol] + Phosphate [cytosol] + Thiosulfate [cytosol]. Thiosulfate transport via ABC system (periplasm) (EC 3.6.3.25), encoded by SEED_fig_6666666_336698_peg_2054 or SEED_fig_6666666_336698_peg_2223.
- Cadmium [cytosol] + H+ [periplasm] => H+ [cytosol] + Cadmium [periplasm]. Cadmium (Cd+2) transport out via proton antiport (periplasm), encoded by SEED_fig_6666666_336698_peg_2661 or SEED_fig_6666666_336698_peg_539.
- Cadmium [periplasm] => Cadmium [cytosol]. Cadmium (+2) transport in via permease (no H+), no gene assigned.
- H+ [periplasm] + Potassium [periplasm] => H+ [cytosol] + Potassium [cytosol]. Potassium transport in via proton symport (periplasm), encoded by SEED_fig_6666666_336698_peg_1528 or SEED_fig_6666666_336698_peg_1911 or (SEED_fig_6666666_336698_peg_1528 and SEED_fig_6666666_336698_peg_1910) or (SEED_fig_6666666_336698_peg_1528 and SEED_fig_6666666_336698_peg_1911) or (SEED_fig_6666666_336698_peg_1910 and SEED_fig_6666666_336698_peg_1911) or (SEED_fig_6666666_336698_peg_1528 and SEED_fig_6666666_336698_peg_1910 and SEED_fig_6666666_336698_peg_1911).
- Potassium [cytosol] + H+ [periplasm] => H+ [cytosol] + Potassium [periplasm]. Potassium transport out via proton antiport (periplasm), encoded by SEED_fig_6666666_336698_peg_1053 or SEED_fig_6666666_336698_peg_1812 or SEED_fig_6666666_336698_peg_1824.
- Mn2+ [cytosol] + H+ [periplasm] => H+ [cytosol] + Mn2+ [periplasm]. Manganese (Mn+2) transport out via proton antiport (periplasm), encoded by SEED_fig_6666666_336698_peg_2661 or SEED_fig_6666666_336698_peg_539.
- ATP [cytosol] + H2O [cytosol] + Mn2+ [periplasm] => ADP [cytosol] + H+ [cytosol] + Mn2+ [cytosol] + Phosphate [cytosol]. Manganese Mn2 transport via ABC system periplasm (EC 3.6.3.35), encoded by SEED_fig_6666666_336698_peg_2538.
- Nickel [cytosol] + H+ [periplasm] => H+ [cytosol] + Nickel [periplasm]. Nickle (Ni+2) transport out via proton antiport (periplasm), encoded by SEED_fig_6666666_336698_peg_2661 or SEED_fig_6666666_336698_peg_539.
- ATP [cytosol] + H2O [cytosol] + Nickel [periplasm] => ADP [cytosol] + H+ [cytosol] + Nickel [cytosol] + Phosphate [cytosol]. Nickel transport via ABC system (uptake, periplasm) (EC 3.6.3.24), encoded by SEED_fig_6666666_336698_peg_684 or (SEED_fig_6666666_336698_peg_683 and SEED_fig_6666666_336698_peg_684) or (SEED_fig_6666666_336698_peg_684 and SEED_fig_6666666_336698_peg_685).
- Zinc [cytosol] + H+ [periplasm] => H+ [cytosol] + Zinc [periplasm]. Zinc (Zn+2) transport out via proton antiport (periplasm), encoded by SEED_fig_6666666_336698_peg_2661 or SEED_fig_6666666_336698_peg_539.
- ATP [cytosol] + H2O [cytosol] + Zinc [periplasm] => ADP [cytosol] + H+ [cytosol] + Phosphate [cytosol] + Zinc [cytosol]. Zinc (Zn+2) transport via ABC system (periplasm) (EC 3.6.3.5), encoded by SEED_fig_6666666_336698_peg_1304 or SEED_fig_6666666_336698_peg_2538 or SEED_fig_6666666_336698_peg_3266.

Genes: SEED_fig_6666666_336698_peg_2434, SEED_fig_6666666_336698_peg_2435, SEED_fig_6666666_336698_peg_3902, SEED_fig_6666666_336698_peg_3132, SEED_fig_6666666_336698_peg_2661, SEED_fig_6666666_336698_peg_539, SEED_fig_6666666_336698_peg_3386, SEED_fig_6666666_336698_peg_3125, SEED_fig_6666666_336698_peg_1666, SEED_fig_6666666_336698_peg_1606, SEED_fig_6666666_336698_peg_1462, SEED_fig_6666666_336698_peg_1528, SEED_fig_6666666_336698_peg_1911, SEED_fig_6666666_336698_peg_1910, SEED_fig_6666666_336698_peg_1053, SEED_fig_6666666_336698_peg_1812, SEED_fig_6666666_336698_peg_1824, SEED_fig_6666666_336698_peg_2538, SEED_fig_6666666_336698_peg_2054, SEED_fig_6666666_336698_peg_2223, SEED_fig_6666666_336698_peg_2909, SEED_fig_6666666_336698_peg_3756, SEED_fig_6666666_336698_peg_279, SEED_fig_6666666_336698_peg_3051, SEED_fig_6666666_336698_peg_684, SEED_fig_6666666_336698_peg_683, SEED_fig_6666666_336698_peg_685, SEED_fig_6666666_336698_peg_3709, SEED_fig_6666666_336698_peg_2270, SEED_fig_6666666_336698_peg_2268, SEED_fig_6666666_336698_peg_2269, SEED_fig_6666666_336698_peg_388, SEED_fig_6666666_336698_peg_892, SEED_fig_6666666_336698_peg_894, SEED_fig_6666666_336698_peg_1304, SEED_fig_6666666_336698_peg_3266

Subsystem: Inorganic Ion Transport and Metabolism